Model Exported from COBRA Toolbox (emilpaulitz/PCM): MetaCyc:NAD salvage (plants)
Organism: an organism or community that the file does not name
5 reactions and 1 gene.

1. NAD+ phosphohydrolase (R00103), EC 3.6.1.22, 3.6.1.9
   H2O, water + NAD+ + 0.00900115 prot_Q94A82 → Adenosine 5-monophosphate + 2 H+, proton + Nicotinamide D-ribonucleotide  (chloroplast)
   Genes: At5g20070
   Note: Imported from aragem model, gpr from Uniprot

2. nicotinamide amidohydrolase (R01268), EC 3.5.1.19
   H2O, water + H+, proton + Nicotinamide + 0.446751 prot_standard → Nicotinate + Ammonia  (chloroplast)
   Note: Evidence and GPR from Uniprot or BRENDA

3. 5-phospho-alpha-D-ribose 1-diphosphate:nicotinate ligase (ADP, diphosphate-forming) (R01724), EC 6.3.4.21
   H2O, water + Adenosine 5-triphosphate + Nicotinate + 5-Phosphoribosyl 1-pyrophosphate + 0.446751 prot_standard → Adenosine 5-diphosphate + Orthophosphate + Diphosphate, Pyrophosphate + H+, proton + Nicotinic acid ribonucleotide  (chloroplast)
   Note: Evidence and GPR from Uniprot or BRENDA

4. ATP:nicotinamide-nucleotide adenylyltransferase (R03005), EC 2.7.7.1, 2.7.7.18
   Adenosine 5-triphosphate + H+, proton + Nicotinic acid ribonucleotide + 0.446751 prot_standard → Diphosphate, Pyrophosphate + Deamino-NAD+  (chloroplast)
   Note: Evidence and GPR from Uniprot or BRENDA

5. deamido-NAD+:L-glutamine amido-ligase (AMP-forming) (R00257), EC 6.3.5.1
   H2O, water + Adenosine 5-triphosphate + Glutamine + Deamino-NAD+ + 0.446751 prot_standard → Adenosine 5-monophosphate + Diphosphate, Pyrophosphate + Glutamate + H+, proton + NAD+  (chloroplast)
   Note: Evidence and GPR from Uniprot or BRENDA